# De Novo Triacylglycerol Biosynthesis TG(15:0/18:4(6Z,9Z,12Z,15Z)/16:1(9Z)) (SMP0151709)

Organism: Bos taurus
Category: Metabolite Pathway / Metabolic
Propagated by homology from SMP0017491

## Summary
A triglyceride (TG, triacylglycerol, TAG, or triacylglyceride) is an ester derived from glycerol and three fatty acids. Triglycerides are the main constituents of body fat in humans and other animals, as well as vegetable fat. They are also present in the blood to enable the bidirectional transference of adipose fat and blood glucose from the liver, and are a major component of human skin oils. (Wikipedia) De novo biosynthesis of triglycerides is also known as the phosphatidic acid pathway, and it is mainly associated with the liver and adipose tissue. All membrane-localized enzymes are coloured dark green in the image. First, dihydroxyacetone phosphate (or glycerone phosphate) from glycolysis is used by the cytosolic enzyme glycerol-3-phosphate dehydrogenase [NAD(+)] to synthesize sn-glycerol 3-phosphate. Second, the mitochondrial outer membrane enzyme glycerol-3-phosphate acyltransferase esterifies an acyl-group to the sn-1 position of sn-glycerol 3-phosphate to form 1-acyl-sn-glycerol 3-phosphate (lysophosphatidic acid or LPA). The next three steps are localized to the endoplasmic reticulum membrane. The enzyme 1-acyl-sn-glycerol-3-phosphate acyltransferase converts LPA into phosphatidic acid (1,2-diacyl-sn-glycerol 3-phosphate) by esterifying an acyl-group to the sn-2 position of the glycerol backbone. Next, magnesium-dependent phosphatidate phosphatase catalyzes the conversion of phosphatidic acid into diacylglycerol. Last, the enzyme diacylglycerol O-acyltransferase synthesizes triacylglycerol from diacylglycerol and a fatty acyl-CoA.

## Reactions among these elements
1. Dihydroxyacetone phosphate + NADH => Glycerol 3-phosphate + NAD; catalysed by Glycerol-3-phosphate dehydrogenase [NAD(+)], cytoplasmic (GPD1)
2. Pentadecanoyl-CoA + Glycerol 3-phosphate => Coenzyme A + LysoPA(15:0/0:0); catalysed by Glycerol-3-phosphate acyltransferase (GNPAT), glycerol-3-phosphate acyltransferase
3. LysoPA(15:0/0:0) + Stearidonoyl-CoA => Coenzyme A + PA(15:0/18:4(6Z,9Z,12Z,15Z)); catalysed by 1-Acyl-sn-glycerol-3-phosphate acyltransferase (AGPAT1)
4. PA(15:0/18:4(6Z,9Z,12Z,15Z)) + Water => DG(15:0/18:4(6Z,9Z,12Z,15Z)/0:0) + Phosphate; catalysed by Phosphatidate phosphatase
5. DG(15:0/18:4(6Z,9Z,12Z,15Z)/0:0) + Palmitoleyl-CoA => TG(15:0/18:4(6Z,9Z,12Z,15Z)/16:1(9Z)) + Coenzyme A; catalysed by Diacylglycerol O-acyltransferase

## Proteins
Glycerol-3-phosphate dehydrogenase [NAD(+)], cytoplasmic (GPD1, Q5EA88)

## Metabolites
Coenzyme A; DG(15:0/18:4(6Z,9Z,12Z,15Z)/0:0); Dihydroxyacetone phosphate; Glycerol 3-phosphate; Hydrogen Ion; LysoPA(15:0/0:0); NAD; NADH; PA(15:0/18:4(6Z,9Z,12Z,15Z)); Palmitoleyl-CoA; Pentadecanoyl-CoA; Phosphate; Stearidonoyl-CoA; TG(15:0/18:4(6Z,9Z,12Z,15Z)/16:1(9Z)); Water

## References
PMID 16305752, PMID 16276094, PMID 11860120, PMID 19393038, PMID 11827942, PMID 12077321